filtered-Reactions.tbl (DriesClose/Validation-PaRMMoSaHN): L-arabinose degradation I
Organism: an organism or community that the file does not name
4 reactions and 4 genes.

1. L-Arabinose aldose-ketose-isomerase, EC 5.3.1.4
   L-Arabinose <-> L-Ribulose  (cytosol)
   Genes: KMAKEL_05900

2. L-Arabinose aldose-ketose-isomerase, EC 5.3.1.4
   beta-L-Arabinose <-> L-Ribulose  (cytosol)
   Genes: KMAKEL_05900

3. L-Arabinose aldose-ketose-isomerase, EC 5.3.1.4
   alpha-L-Arabinose <-> L-Ribulose  (cytosol)
   Genes: KMAKEL_05900

4. L-ribulose-5-phosphate 4-epimerase, EC 5.1.3.4
   L-ribulose-5-phosphate <-> D-Xylulose5-phosphate  (cytosol)
   Genes: KMAKEL_07625 or KMAKEL_12100 or KMAKEL_21420